purine nucleotides degradation II (aerobic) in an organism or community that the file does not name
Subsystem of Rpom_0 (C-CoMP-STC/rpom-fba), a genome-scale metabolic model of an organism or community that the file does not name. It holds 3 reactions and 6 genes.
The model file names no subsystems; reactions are grouped by the subsystem or pathway that their identifiers have in BiGG, VMH, KEGG or MetaCyc, so a group may be only a fragment of its pathway.

1. Adenosine 5'-monophosphate phosphohydrolase (AMP-DEPHOSPHORYLATION-RXN), EC 3.1.3.5
   AMP + H2O -> adenosine + phosphate  (cytosol)
   Genes: x(814) or x(1164) or x(892)

2. Adenosine aminohydrolase (ADENODEAMIN-RXN), EC 3.5.4.4
   adenosine + H+ + H2O -> ammonium + inosine  (cytosol)
   Genes: x(653)

3. inosine:orthophosphate ribosyltransferase (INOPHOSPHOR-RXN), EC 2.4.2.1
   inosine + phosphate -> hypoxanthine + alpha-D-ribose-1-phosphate  (cytosol)
   Genes: x(919)

Genes: x, 653, 814, 1164, 892, 919